Alcanivorax-pacificus (paromita98/RECONSTRUCTION-OF-GENOME-SCALE-METABOLIC-MODEL): orthanilate degradation
Organism: Isoalcanivorax pacificus
4 reactions and 1 gene.

- H+ + 4-Oxalocrotonate -> CO2 + Oxopent-4-enoate in the cytosol. 4-Oxalocrotonate carboxy-lyase (EC 4.1.1.77), encoded by NZ_CP004387_1_1560588_1561370.
- H+ + 2-Oxo-5-methyl-cis-muconate -> CO2 + 2-Hydroxy-cis-hex-2,4-dienoate in the cytosol. 2-Oxo-5-methyl-cis-muconate carboxy-lyase (EC 4.1.1.77), encoded by NZ_CP004387_1_1560588_1561370.
- 2-Hydroxymuconate -> (2Z)-5-oxohex-2-enedioate in the cytosol. 4-oxalocrotonate tautomerase (EC 5.3.2.6), no gene assigned.
- H+ + (2Z)-5-oxohex-2-enedioate -> CO2 + 2-keto-4-pentenoate in the cytosol. 4-oxalocrotonate carboxy-lyase (EC 4.1.1.77), encoded by NZ_CP004387_1_1560588_1561370.